Pathway: Ribosome - Francisella tularensis subsp. tularensis WY96-3418
KEGG pathway ftw03010
Organism: Francisella tularensis subsp. tularensis WY96-3418 (Prokaryotes > Bacteria > other Gammaproteobacteria > Francisella)
Projected from a reference pathway through KEGG orthologs, so not all of it need apply to this organism.
Class: Genetic Information Processing > Translation

Genes
  rpsA (FTW_1908): Ribosomal protein S1 [K02945]
  rpsB (FTW_1769): ribosomal protein S2 [K02967]
  rpsC (FTW_1751): ribosomal protein S3 [K02982]
  rpsD (FTW_1734): ribosomal protein S4 [K02986]
  rpsE (FTW_1741): ribosomal protein S5 [K02988]
  rpsF (FTW_0972): ribosomal protein S6 [K02990]
  rpsG (FTW_1760): ribosomal protein S7 [K02992]
  rpsH (FTW_1744): ribosomal protein S8 [K02994]
  rpsI (FTW_0566): ribosomal protein S9 [K02996]
  rpsJ (FTW_1758): ribosomal protein S10 [K02946]
  rpsK (FTW_1735): ribosomal protein S11 [K02948]
  rpsL (FTW_1761): ribosomal protein S12 [K02950]
  rpsM (FTW_1736): ribosomal protein S13 [K02952]
  rpsN (FTW_1745): 30S ribosomal protein S14 [K02954]
  rpsO (FTW_1545): ribosomal protein S15 [K02956]
  rpsP (FTW_0240): ribosomal protein S16 [K02959]
  rpsQ (FTW_1749): ribosomal protein S17 [K02961]
  rpsR (FTW_0971): ribosomal protein S18 [K02963]
  rpsS (FTW_1753): 30S ribosomal protein S19 [K02965]
  rpsT (FTW_1938): ribosomal protein S20 [K02968]
  rpsU3 (FTW_1684): ribosomal protein S21 [K02970]
  rpsU2 (FTW_0947): ribosomal protein S21 [K02970]
  rpsU1 (FTW_0663): ribosomal protein S21 [K02970]
  rplA (FTW_0231): ribosomal protein L1 [K02863]
  rplB (FTW_1754): ribosomal protein L2 [K02886]
  rplC (FTW_1757): ribosomal protein L3 [K02906]
  rplD (FTW_1756): ribosomal protein L4 [K02926]
  rplE (FTW_1746): 50S ribosomal protein L5 [K02931]
  rplF (FTW_1743): 50S ribosomal protein L6 [K02933]
  rplL (FTW_0233): ribosomal protein L7/L12 [K02935]
  rplI (FTW_0970): ribosomal protein L9 [K02939]
  rplJ (FTW_0232): ribosomal protein L10 [K02864]
  rplK (FTW_0230): ribosomal protein L11 [K02867]
  rplM (FTW_0567): ribosomal protein L13 [K02871]
  rplN (FTW_1748): ribosomal protein L14 [K02874]
  rplO (FTW_1739): ribosomal protein L15 [K02876]
  rplP (FTW_1750): ribosomal protein L16 [K02878]
  rplQ (FTW_1732): ribosomal protein L17 [K02879]
  rplR (FTW_1742): ribosomal protein L18 [K02881]
  rplS (FTW_0243): ribosomal protein L19 [K02884]
  rplT (FTW_0615): ribosomal protein L20 [K02887]
  rplU (FTW_1466): ribosomal protein L21 [K02888]
  rplV (FTW_1752): ribosomal protein L22 [K02890]
  rplW (FTW_1755): ribosomal protein L23 [K02892]
  rplX (FTW_1747): ribosomal protein L24 [K02895]
  rplY (FTW_1053): ribosomal protein L25 [K02897]
  rpmA (FTW_1465): ribosomal protein L27 [K02899]
  rpmB (FTW_0331): ribosomal protein L28 [K02902]
  FTW_2082: 50S ribosomal protein L29 [K02904]
  rpmD (FTW_1740): ribosomal protein L30 [K02907]
  rpmE (FTW_1700): ribosomal protein L31 [K02909]
  rpmF (FTW_0520): ribosomal protein L32 [K02911]
  rpmG (FTW_0330): ribosomal protein L33 [K02913]
  rpmH (FTW_1855): ribosomal protein L34 [K02914]
  rpmI (FTW_0614): ribosomal protein L35 [K02916]
  rpmJ (FTW_1737): ribosomal protein L36 [K02919]
  FTW_2069: 16S ribosomal RNA [K01977]
  FTW_2070: 16S ribosomal RNA [K01977]
  FTW_2071: 16S ribosomal RNA [K01977]
  FTW_2066: 23S ribosomal RNA [K01980]
  FTW_2068: 23S ribosomal RNA [K01980]
  FTW_2067: 23S ribosomal RNA [K01980]
  FTW_2073: 5S ribosomal RNA [K01985]
  FTW_2075: 5S ribosomal RNA [K01985]
  FTW_2074: 5S ribosomal RNA [K01985]
  FTW_2076: 5S ribosomal RNA [K01985]
